Reactions with no subsystem in Rhizobium meliloti (strain 1021) (part 3 of 6)
Subsystem of Path2Models BMID000000141718, a genome-scale metabolic model of Rhizobium meliloti (strain 1021). It holds 866 reactions and 725 genes.

reaction | equation | compartment | EC | gene rule | PMID
MNXR64012_i | H(+) + a cis-delta19-3-oxo-C38:1-[acp] + NADPH ⇌ a cis-delta19-3-hydroxyC38:1-[acp] + NADP(+) | intracellular | 1.1.1.100 | MetaCyc_GJF6_3829_MONOMER | -
MNXR64021_i | H(+) + a cis-delta11-3-oxo-C30:1-[acp] + NADPH ⇌ a cis-delta11-3-hydroxyC30:1-[acp] + NADP(+) | intracellular | 1.1.1.100 | MetaCyc_GJF6_3829_MONOMER | -
MNXR64079_i | H(+) + a cis,cis-delta17,29-3-oxo-C48:2-[acp] + NADPH ⇌ a cis,cis-delta17,29-3-hydroxyC48:2-[acp] + NADP(+) | intracellular | 1.1.1.100 | MetaCyc_GJF6_3829_MONOMER or MetaCyc_GJF6_4734_MONOMER or MetaCyc_GJF6_1167_MONOMER | -
MNXR21506_i | H(+) + a 3-oxo-glutaryl-[acp] methyl ester + NADPH ⇌ a 3R-hydroxyglutaryl-[acp] methyl ester + NADP(+) | intracellular | 1.1.1.100 | MetaCyc_GJF6_3829_MONOMER | -
MNXR23888_i | H(+) + a 3-oxo-petroslinoyl-[acp] + NADPH ⇌ a (R)-3-hydroxypetroselinoyl-[acp] + NADP(+) | intracellular | 1.1.1.100 | MetaCyc_GJF6_3829_MONOMER | -
MNXR23889_i | a petrosel-2-enoyl-[acp] + H2O ⇌ a (R)-3-hydroxypetroselinoyl-[acp] | intracellular | 4.2.1.- | - | -
MNXR64039_i | H(+) + a cis-delta13-3-oxo-C32:1-[acp] + NADPH ⇌ a cis-delta13-3-hydroxyC32:1-[acp] + NADP(+) | intracellular | 1.1.1.100 | MetaCyc_GJF6_3829_MONOMER | -
MNXR64051_i | H(+) + a cis-delta15-3-oxo-C34:1-[acp] + NADPH ⇌ a cis-delta15-3-hydroxyC34:1-[acp] + NADP(+) | intracellular | 1.1.1.100 | MetaCyc_GJF6_3829_MONOMER | -
MNXR64059_i | H(+) + a cis,cis-delta19,37-3-oxo-C56:2-[acp] + NADPH ⇌ a cis,cis-delta19,37-3-hydroxy-C56:2-[acp] + NADP(+) | intracellular | 1.1.1.100 | MetaCyc_GJF6_3829_MONOMER or MetaCyc_GJF6_4734_MONOMER or MetaCyc_GJF6_1167_MONOMER | -
MNXR64065_i | H(+) + a cis,cis-delta15,27-3-oxo-C46:2-[acp] + NADPH ⇌ a cis,cis-delta15,27-3-hydroxyC46:2-[acp] + NADP(+) | intracellular | 1.1.1.100 | MetaCyc_GJF6_3829_MONOMER or MetaCyc_GJF6_4734_MONOMER or MetaCyc_GJF6_1167_MONOMER | -
MNXR64073_i | H(+) + a cis,cis-delta9,27-3-oxo-C46:2-[acp] + NADPH ⇌ a cis,cis-delta9,27-3-hydroxyC46:2-[acp] + NADP(+) | intracellular | 1.1.1.100 | MetaCyc_GJF6_3829_MONOMER or MetaCyc_GJF6_4734_MONOMER or MetaCyc_GJF6_1167_MONOMER | -
MNXR64052_i | H(+) + a cis-delta7-3-oxo-C26:1-[acp] + NADPH ⇌ a cis-delta7-3-hydroxyC26:1-[acp] + NADP(+) | intracellular | 1.1.1.100 | MetaCyc_GJF6_3829_MONOMER | -
MNXR24130_i | H(+) + a 3-oxo-cis-Δ5-dodecenoyl-[acp] + NADPH ⇌ a 3R-hydroxy cis Δ5-dodecenoyl-[acp] + NADP(+) | intracellular | 1.1.1.100 | MetaCyc_GJF6_3829_MONOMER or MetaCyc_GJF6_4734_MONOMER or MetaCyc_GJF6_1167_MONOMER | -
MNXR24131_i | a trans-Δ3-cis-Δ5-dodecenoyl-[acp] + H2O ⇌ a 3R-hydroxy cis Δ5-dodecenoyl-[acp] | intracellular | 4.2.1.59 | - | -
MNXR64011_i | H(+) + a cis,cis-delta13,31-3-oxo-C50:2-[acp] + NADPH ⇌ a cis,cis-delta13,31-3-hydroxy C50:2-[acp] + NADP(+) | intracellular | 1.1.1.100 | MetaCyc_GJF6_3829_MONOMER or MetaCyc_GJF6_4734_MONOMER or MetaCyc_GJF6_1167_MONOMER | -
MNXR64037_i | H(+) + a cis,cis-delta9,21-3-oxo-C40:2-[acp] + NADPH ⇌ a cis,cis-delta9,21-3-hydroxyC40:2-[acp] + NADP(+) | intracellular | 1.1.1.100 | MetaCyc_GJF6_3829_MONOMER or MetaCyc_GJF6_4734_MONOMER or MetaCyc_GJF6_1167_MONOMER | -
MNXR64025_i | H(+) + a cis,cis-delta17,35-3-oxo-C54:2-[acp] + NADPH ⇌ a cis,cis-delta17,35-3-hydroxyC54:2-[acp] + NADP(+) | intracellular | 1.1.1.100 | MetaCyc_GJF6_3829_MONOMER or MetaCyc_GJF6_4734_MONOMER or MetaCyc_GJF6_1167_MONOMER | -
MNXR64058_i | H(+) + a cis,cis-delta5,17-3-oxo-C36:2-[acp] + NADPH ⇌ a cis,cis-delta5,17-3-hydroxyC36:2[acp] + NADP(+) | intracellular | 1.1.1.100 | MetaCyc_GJF6_3829_MONOMER or MetaCyc_GJF6_4734_MONOMER or MetaCyc_GJF6_1167_MONOMER | -
MNXR64075_i | H(+) + a cis,cis-delta11,23-3-oxo-C42:2-[acp] + NADPH ⇌ a cis,cis-delta11,23-3-hydroxyC42:2-[acp] + NADP(+) | intracellular | 1.1.1.100 | MetaCyc_GJF6_3829_MONOMER or MetaCyc_GJF6_4734_MONOMER or MetaCyc_GJF6_1167_MONOMER | -
MNXR1262_i | H(+) + cobalt-precorrin-6A + NADPH ⇌ cobalt-precorrin-6B + NADP(+) | intracellular | - | - | -
MNXR17541_i | H(+) + S-adenosyl-L-homocysteine + cobalt-precorrin-7 ⇌ S-adenosyl-L-methionine + cobalt-precorrin-6B | intracellular | 2.1.1.- | MetaCyc_GJF6_2988_MONOMER | -
MNXR23725_i | H(+) + S-adenosyl-L-homocysteine + ubiquinol-10 ⇌ S-adenosyl-L-methionine + 3-demethylubiquinol-10 | intracellular | 2.1.1.64 | MetaCyc_GJF6_2678_MONOMER | -
MNXR1632_i | H(+) + S-adenosyl-L-homocysteine + ubiquinol-8 ⇌ S-adenosyl-L-methionine + 3-demethylubiquinol-8 | intracellular | 2.1.1.64 | MetaCyc_GJF6_2678_MONOMER | -
MNXR62126_i | H(+) + 5'-S-methyl-5'-thioadenosine + AAI + holo-[acyl-carrier protein] ⇌ S-adenosyl-L-methionine + a 3-oxo-octanoyl-[acp] | intracellular | 2.3.1.184 | - | -
MNXR63793_i | H(+) + a hexanoyl-[acp] + malonyl-CoA ⇌ CoA + CO(2) + a 3-oxo-octanoyl-[acp] | intracellular | 2.3.1.41 | MetaCyc_GJF6_591_MONOMER or MetaCyc_GJF6_256_MONOMER or MetaCyc_GJF6_496_MONOMER or MetaCyc_GJF6_1169_MONOMER or MetaCyc_GJF6_1249_MONOMER or MetaCyc_GJF6_1731_MONOMER or MetaCyc_GJF6_1988_MONOMER or MetaCyc_GJF6_1989_MONOMER | -
MNXR23868_i | H(+) + NADPH + a 3-oxo-octanoyl-[acp] ⇌ a (R)-3-hydroxyoctanoyl-[acp] + NADP(+) | intracellular | 1.1.1.100 | MetaCyc_GJF6_3829_MONOMER or MetaCyc_GJF6_591_MONOMER | -
MNXR20007_i | H2O + a trans oct-2-enoyl-[acp] ⇌ a (R)-3-hydroxyoctanoyl-[acp] | intracellular | 4.2.1.59 | MetaCyc_GJF6_591_MONOMER | -
MNXR5632_i | H(+) + oxalatosuccinate(3-) + NADPH ⇌ D-threo-isocitrate(3-) + NADP(+) | intracellular | 1.1.1.-, 1.1.1.42 | - | -
MNXR444_i | H2O + cis-aconitate(3-) ⇌ D-threo-isocitrate(3-) | intracellular | 4.2.1.3 | MetaCyc_GJF6_3320_MONOMER | -
RXN-14047 | citrate ⇌ D-threo-isocitrate(3-) | intracellular | - | MetaCyc_GJF6_3320_MONOMER | -
MNXR3069_i | D-threo-isocitrate(3-) + NADP(+) ⇌ CO(2) + 2-oxoglutarate + NADPH | intracellular | 1.1.1.42 | - | -
MNXR24262_i | (R)-2-hydroxyglutarate + dioxygen ⇌ 2-oxoglutarate + hydrogen peroxide | intracellular | 1.1.3.- | MetaCyc_GJF6_3534_MONOMER | -
MNXR62712_i | H(+) + 2-oxoglutarate + an aminated amine donor ⇌ L-glutamate + a deaminated amine donor | intracellular | 2.6.1.- | - | -
MNXR37110_i | ATP + an N10-formyl-tetrahydrofolate + L-glutamate ⇌ ADP + an N10-formyl-tetrahydrofolate + phosphate | intracellular | 6.3.2.17 | - | -
MNXR22734_i | ADP + an N10-formyl-tetrahydrofolate + phosphate ⇌ a tetrahydrofolate-glutamate + ATP + formate | intracellular | 6.3.4.3 | MetaCyc_GJF6_2445_MONOMER | -
MNXR2834_i: GTP 7,8-8,9-dihydrolase | H2O + GTP ⇌ H(+) + formate + 7,8-dihydroneopterin 3'-triphosphate(4-) | intracellular | 3.5.4.16 | MetaCyc_GJF6_1455_MONOMER | -
MNXR7342_i: Formyl-L-methionyl peptide amidohydrolase | H2O + formyl-L-methionyl peptide ⇌ H(+) + formate + methionyl peptide | intracellular | 3.5.1.88 | MetaCyc_GJF6_430_MONOMER or MetaCyc_GJF6_1437_MONOMER | -
MNXR22038_i | H(+) + a reduced hydrogenase 3 + CO(2) ⇌ an oxidized hydrogenase 3 + formate | intracellular | - | MetaCyc_GJF6_5007_MONOMER | -
MNXR62576_i | 2 H(+) + a reduced hydrogenase 3 ⇌ an oxidized hydrogenase 3 + H2 | intracellular | - | - | -
MNXR2552_i: glycinamide ribonucleotide transformylase | H(+) + N(2)-formyl-N(1)-(5-phospho-D-ribosyl)glycinamide(2-) + ADP + phosphate ⇌ ATP + formate + N(1)-(5-phospho-D-ribosyl)glycinamide(1-) | intracellular | 2.1.2.- | - | -
MNXR63351_i | 2 H(+) + H2O + dioxygen + 4-Imidazolone-5-propanoate ⇌ NH4(+) + formate + 4-oxoglutaramate | intracellular | - | - | -
MNXR22864_i | H2O + formyl-isoglutamine ⇌ formate + L-isoglutamine | intracellular | - | - | -
MNXR55115_i | H(+) + H(+) + 3-ureido-isobutyrate + H2O ⇌ CO(2) + NH4(+) + (R)-3-aminoisobutyric acid zwitterion | intracellular | 3.5.1.6 | - | -
MNXR24112_i | H(+) + pyruvate + a [pyruvate dehydrogenase E2 protein] N6-lipoyl-L-lysine ⇌ CO(2) + a [pyruvate dehydrogenase E2 protein] N6-S-acetyldihydrolipoyl-L-lysine | intracellular | 1.2.4.1 | MetaCyc_GJF6_1480_MONOMER or MetaCyc_GJF6_1481_MONOMER | -
MNXR24111_i | CoA + a [pyruvate dehydrogenase E2 protein] N6-S-acetyldihydrolipoyl-L-lysine ⇌ a [pyruvate dehydrogenase E2 protein] N6-dihydrolipoyl-L-lysine + acetyl-CoA(4-) | intracellular | 2.3.1.12 | MetaCyc_GJF6_1482_MONOMER | -
MNXR24110_i | H(+) + NADH(2-) + a [pyruvate dehydrogenase E2 protein] N6-lipoyl-L-lysine ⇌ a [pyruvate dehydrogenase E2 protein] N6-dihydrolipoyl-L-lysine + NAD(+) | intracellular | 1.8.1.4 | MetaCyc_GJF6_1485_MONOMER or MetaCyc_GJF6_3004_MONOMER or MetaCyc_GJF6_3125_MONOMER | -
MNXR21093_i | H(+) + NADH(2-) + (-)-(βR)-MPHPV ⇌ (-)-(αS,βR)-guaiacylglycerol-β-guaiacyl ether + NAD(+) | intracellular | - | - | -
MNXR20269_i | H(+) + NADH(2-) + a D-threo-aldono-1,5-lactone ⇌ a D-threo-aldose + NAD(+) | intracellular | 1.1.1.122 | MetaCyc_GJF6_19_MONOMER | -
MNXR21096_i | H(+) + NADH(2-) + (+)-(βS)-MPHPV ⇌ (+)-(αS,βS)-guaiacylglycerol-β-guaiacyl ether + NAD(+) | intracellular | - | - | -
MNXR21095_i | H(+) + NADH(2-) + (-)-(βR)-MPHPV ⇌ (-)-(αR,βR)-guaiacylglycerol-β-guaiacyl ether + NAD(+) | intracellular | - | - | -
MNXR22914_i | H(+) + NADH(2-) + 3-methylthiopropanal ⇌ 3-methylthiopropanol + NAD(+) | intracellular | 1.1.1.1 | MetaCyc_GJF6_5148_MONOMER or MetaCyc_GJF6_3513_MONOMER or MetaCyc_GJF6_3580_MONOMER or MetaCyc_GJF6_3822_MONOMER or MetaCyc_GJF6_3861_MONOMER or MetaCyc_GJF6_1428_MONOMER or MetaCyc_GJF6_2265_MONOMER or MetaCyc_GJF6_2583_MONOMER or MetaCyc_GJF6_3052_MONOMER or MetaCyc_GJF6_1987_MONOMER or MetaCyc_GJF6_5634_MONOMER or MetaCyc_GJF6_5711_MONOMER or MetaCyc_GJF6_6156_MONOMER | -
MNXR62610_i | H(+) + NADH(2-) + 3-oxodecanoyl-CoA ⇌ (S)-3-hydroxydecanoyl-CoA + NAD(+) | intracellular | 1.1.1.35 | MetaCyc_GJF6_4984_MONOMER or MetaCyc_GJF6_2304_MONOMER | -
MNXR62629_i | H(+) + NADH(2-) + 3-oxohexanoyl-CoA ⇌ (S)-3-hydroxyhexanoyl-CoA + NAD(+) | intracellular | 1.1.1.35 | MetaCyc_GJF6_4984_MONOMER or MetaCyc_GJF6_2304_MONOMER | -
MNXR21331_i | H(+) + NADH(2-) + 4-hydroxybenzoyl-acetyl-CoA ⇌ 3-(4-hydroxyphenyl)-3-hydroxy-propionyl-CoA + NAD(+) | intracellular | 1.1.1.35 | MetaCyc_GJF6_4984_MONOMER or MetaCyc_GJF6_2304_MONOMER | -
MNXR21330_i | H2O + 4-coumaroyl-CoA ⇌ 3-(4-hydroxyphenyl)-3-hydroxy-propionyl-CoA | intracellular | 4.2.1.17 | MetaCyc_GJF6_4987_MONOMER or MetaCyc_GJF6_1272_MONOMER or MetaCyc_GJF6_4141_MONOMER or MetaCyc_GJF6_4877_MONOMER or MetaCyc_GJF6_4985_MONOMER or MetaCyc_GJF6_377_MONOMER or MetaCyc_GJF6_896_MONOMER or MetaCyc_GJF6_2307_MONOMER or MetaCyc_GJF6_2335_MONOMER or MetaCyc_GJF6_3394_MONOMER | -
MNXR64148_i | H2O + fatty aldehyde + NAD(+) ⇌ 2 H(+) + NADH(2-) + a straight chain 2,3,4-saturated fatty acid | intracellular | 1.2.1.- | MetaCyc_GJF6_4240_MONOMER or MetaCyc_GJF6_6019_MONOMER | -
MNXR64149_i | diphosphate(3-) + AMP + a straight chain 2,3,4-saturated fatty acyl CoA ⇌ CoA + ATP + a straight chain 2,3,4-saturated fatty acid | intracellular | 6.2.1.- | MetaCyc_GJF6_4792_MONOMER or MetaCyc_GJF6_2306_MONOMER or MetaCyc_GJF6_2695_MONOMER or MetaCyc_GJF6_3420_MONOMER | -
MNXR22345_i | H(+) + NADH(2-) + 3-[(3aS,4S,5R,7aS)-5-hydroxy-7a-methyl-1-oxo-octahydro-1H-inden-4-yl]-3-oxopropanoyl-CoA ⇌ NAD(+) + 3-[(3aS,4S,5R,7aS)-5-hydroxy-7a-methyl-1-oxo-octahydro-1H-inden-4-yl]-3-hydroxypropanoyl-CoA | intracellular | 1.1.1.35 | MetaCyc_GJF6_4984_MONOMER or MetaCyc_GJF6_2304_MONOMER | -
MNXR22344_i | H2O + (2E)-3-[(3aS,4S,5R,7aS)-5-hydroxy-7a-methyl-1-oxo-octahydro-1H-inden-4-yl]prop-2-enoyl-CoA ⇌ 3-[(3aS,4S,5R,7aS)-5-hydroxy-7a-methyl-1-oxo-octahydro-1H-inden-4-yl]-3-hydroxypropanoyl-CoA | intracellular | 4.2.1.- | - | -
MNXR20704_i | H2O + octanal + NAD(+) ⇌ 2 H(+) + NADH(2-) + octanoate | intracellular | 1.2.1.3 | MetaCyc_GJF6_5782_MONOMER or MetaCyc_GJF6_6198_MONOMER or MetaCyc_GJF6_3798_MONOMER or MetaCyc_GJF6_3824_MONOMER or MetaCyc_GJF6_4412_MONOMER or MetaCyc_GJF6_4987_MONOMER or MetaCyc_GJF6_2266_MONOMER or MetaCyc_GJF6_2406_MONOMER or MetaCyc_GJF6_2562_MONOMER or MetaCyc_GJF6_3381_MONOMER or MetaCyc_GJF6_3383_MONOMER or MetaCyc_GJF6_4240_MONOMER or MetaCyc_GJF6_6019_MONOMER | -
MNXR37719_i | 5,6,7,8-tetrahydrobiopterin + NAD(+) ⇌ H(+) + NADH(2-) + 7,8-dihydrobiopterin | intracellular | 1.5.1.- | - | -
MNXR37718_i | 4a-hydroxytetrahydrobiopterin ⇌ H2O + 7,8-dihydrobiopterin | intracellular | 4.2.1.96 | MetaCyc_GJF6_3308_MONOMER | -
RXN66-479 | phytenal: C20H38O + NAD(+) + H2O ⇌ phytenate: C20H37O2 + NADH(2-) + 2 H(+) | intracellular | - | MetaCyc_GJF6_4240_MONOMER or MetaCyc_GJF6_6019_MONOMER | -
MNXR22324_i | H(+) + NADH(2-) + 3,22-dioxochol-4-en-24-oyl-CoA ⇌ NAD(+) + 22-hydroxy-3-oxochol-4-en-24-oyl-CoA | intracellular | 1.1.1.35 | MetaCyc_GJF6_4984_MONOMER or MetaCyc_GJF6_2304_MONOMER | -
MNXR62414_i | 2 H(+) + NADH(2-) + (2-trans-6-trans)-farnesoate ⇌ (2E,6E)-farnesal + H2O + NAD(+) | intracellular | 1.2.1.3 | MetaCyc_GJF6_5125_MONOMER | -
MNXR64144_i | H2O + fatty aldehyde + NAD(+) ⇌ 2 H(+) + NADH(2-) + a 2,3,4-saturated fatty acid | intracellular | 1.2.1.- | MetaCyc_GJF6_5125_MONOMER | -
MNXR61858_i | diphosphate(3-) + AMP + a 2,3,4-saturated fatty acyl CoA ⇌ CoA + ATP + a 2,3,4-saturated fatty acid | intracellular | 6.2.1.3 | MetaCyc_GJF6_4792_MONOMER or MetaCyc_GJF6_2306_MONOMER or MetaCyc_GJF6_2695_MONOMER or MetaCyc_GJF6_3420_MONOMER | -
MNXR64197_i | H2O + a 2,3,4-saturated fatty acyl CoA ⇌ H(+) + CoA + a 2,3,4-saturated fatty acid | intracellular | 3.1.2.2 | MetaCyc_GJF6_3310_MONOMER | -
MNXR16307_i: 4-(phosphonooxy)threonine:NAD oxidoreductase | NADH(2-) + 3-ammonio-2-oxopropyl phosphate(1-) + CO(2) ⇌ 4-(phosphonooxy)-L-threonine + NAD(+) | intracellular | 1.1.1.262 | MetaCyc_GJF6_4897_MONOMER or MetaCyc_GJF6_1175_MONOMER | -
MNXR24001_i | H2O + NAD(+) + 3-dimethylsulfoniopropionaldehyde ⇌ 2 H(+) + NADH(2-) + S,S-dimethyl-beta-propiothetin | intracellular | 1.2.1.3 | MetaCyc_GJF6_5125_MONOMER or MetaCyc_GJF6_4240_MONOMER or MetaCyc_GJF6_6019_MONOMER | -
MNXR22320_i | H(+) + NADH(2-) + 3,24-dioxocholest-4-en-26-oyl-CoA ⇌ NAD(+) + 24-hydroxy-3-oxocholest-4-en-26-oyl-CoA | intracellular | 1.1.1.35 | MetaCyc_GJF6_4984_MONOMER or MetaCyc_GJF6_2304_MONOMER | -
MNXR37199_i | H(+) + NADH(2-) + 2D-2,3,5/4,6-pentahydroxycyclohexanone ⇌ myo-inositol + NAD(+) | intracellular | 1.1.1.18 | MetaCyc_GJF6_4627_MONOMER | -
MNXR63492_i | myo-inositol + D-galactosylononitol ⇌ 1D-4-O-methyl-myo-inositol + galactinol | intracellular | 2.4.1.- | MetaCyc_GJF6_4502_MONOMER | -
MNXR22555_i | H2O + D-glyceraldehyde 3-phosphate + NAD(+) ⇌ 2 H(+) + NADH(2-) + 3-phospho-D-glycerate | intracellular | 1.2.1.3 | MetaCyc_GJF6_5125_MONOMER or MetaCyc_GJF6_4240_MONOMER or MetaCyc_GJF6_6019_MONOMER | -
MNXR61443_i | H(+) + NADH(2-) + 2-methylacetoacetyl-CoA(4-) ⇌ 2-methyl-3-hydroxybutyryl-CoA + NAD(+) | intracellular | 1.1.1.178 | MetaCyc_GJF6_5800_MONOMER | -
MNXR64201_i | H2O + 2-methylbut-2-enoyl-CoA ⇌ 2-methyl-3-hydroxybutyryl-CoA | intracellular | 4.2.1.17 | MetaCyc_GJF6_4987_MONOMER or MetaCyc_GJF6_1272_MONOMER or MetaCyc_GJF6_4141_MONOMER or MetaCyc_GJF6_4877_MONOMER or MetaCyc_GJF6_4985_MONOMER or MetaCyc_GJF6_377_MONOMER or MetaCyc_GJF6_896_MONOMER or MetaCyc_GJF6_2307_MONOMER or MetaCyc_GJF6_2335_MONOMER or MetaCyc_GJF6_3394_MONOMER | -
MNXR22908_i | H(+) + NADH(2-) + 2-methylbutanal ⇌ 2-methylbutan-1-ol + NAD(+) | intracellular | 1.1.1.1 | MetaCyc_GJF6_5148_MONOMER or MetaCyc_GJF6_3513_MONOMER or MetaCyc_GJF6_3580_MONOMER or MetaCyc_GJF6_3822_MONOMER or MetaCyc_GJF6_3861_MONOMER or MetaCyc_GJF6_1428_MONOMER or MetaCyc_GJF6_2265_MONOMER or MetaCyc_GJF6_2583_MONOMER or MetaCyc_GJF6_3052_MONOMER or MetaCyc_GJF6_1987_MONOMER or MetaCyc_GJF6_5634_MONOMER or MetaCyc_GJF6_5711_MONOMER or MetaCyc_GJF6_6156_MONOMER | -
MNXR22890_i | H(+) + NADH(2-) + isobutyraldehyde ⇌ isobutanol + NAD(+) | intracellular | 1.1.1.1 | MetaCyc_GJF6_5148_MONOMER or MetaCyc_GJF6_3513_MONOMER or MetaCyc_GJF6_3580_MONOMER or MetaCyc_GJF6_3822_MONOMER or MetaCyc_GJF6_3861_MONOMER or MetaCyc_GJF6_1428_MONOMER or MetaCyc_GJF6_2265_MONOMER or MetaCyc_GJF6_2583_MONOMER or MetaCyc_GJF6_3052_MONOMER or MetaCyc_GJF6_1987_MONOMER or MetaCyc_GJF6_5634_MONOMER or MetaCyc_GJF6_5711_MONOMER or MetaCyc_GJF6_6156_MONOMER | -
MNXR37261_i | H2O + NAD(+) + precorrin-3B ⇌ H(+) + NADH(2-) + precorrin-3A(7-) + dioxygen | intracellular | 1.14.13.83 | MetaCyc_GJF6_2993_MONOMER | -
MNXR1516_i: R04049 | H(+) + NADH(2-) + 3-dehydro-2-deoxy-D-gluconate ⇌ 2-deoxy-D-gluconate + NAD(+) | intracellular | 1.1.1.125 | MetaCyc_GJF6_4357_MONOMER | -
MNXR22689_i | H(+) + NADH(2-) + 3-indoleglycolaldehyde ⇌ NAD(+) + indole-3-glycol | intracellular | 1.1.1.1 | MetaCyc_GJF6_5148_MONOMER or MetaCyc_GJF6_3513_MONOMER or MetaCyc_GJF6_3580_MONOMER or MetaCyc_GJF6_3822_MONOMER or MetaCyc_GJF6_3861_MONOMER or MetaCyc_GJF6_1428_MONOMER or MetaCyc_GJF6_2265_MONOMER or MetaCyc_GJF6_2583_MONOMER or MetaCyc_GJF6_3052_MONOMER or MetaCyc_GJF6_1987_MONOMER or MetaCyc_GJF6_5634_MONOMER or MetaCyc_GJF6_5711_MONOMER or MetaCyc_GJF6_6156_MONOMER | -
MNXR55548_i: Dihydrolipoamide:NAD+ oxidoreductase | H(+) + NADH(2-) + lipoamide ⇌ (R)-dihydrolipoamide + NAD(+) | intracellular | 1.8.1.4 | MetaCyc_GJF6_1485_MONOMER or MetaCyc_GJF6_3004_MONOMER or MetaCyc_GJF6_3125_MONOMER | -
MNXR55828_i | (R)-dihydrolipoamide + acetyl-CoA(4-) ⇌ CoA + S-acetyldihydrolipoamide | intracellular | 2.3.1.12 | MetaCyc_GJF6_1482_MONOMER | -
MNXR21032_i | H(+) + NADH(2-) + (5-hydroxyindol-3-yl)acetaldehyde ⇌ NAD(+) + 5-hydroxytryptophol | intracellular | 1.1.1.1 | MetaCyc_GJF6_5148_MONOMER or MetaCyc_GJF6_3513_MONOMER or MetaCyc_GJF6_3580_MONOMER or MetaCyc_GJF6_3822_MONOMER or MetaCyc_GJF6_3861_MONOMER or MetaCyc_GJF6_1428_MONOMER or MetaCyc_GJF6_2265_MONOMER or MetaCyc_GJF6_2583_MONOMER or MetaCyc_GJF6_3052_MONOMER or MetaCyc_GJF6_1987_MONOMER or MetaCyc_GJF6_5634_MONOMER or MetaCyc_GJF6_5711_MONOMER or MetaCyc_GJF6_6156_MONOMER | -
MNXR37188_i | H(+) + NADH(2-) + keto-D-fructuronate ⇌ D-mannonate + NAD(+) | intracellular | 1.1.1.57 | MetaCyc_GJF6_4874_MONOMER | -
MNXR22917_i | H(+) + NADH(2-) + a [2-oxoglutarate dehydrogenase E2 protein] N6-lipoyl-L-lysine ⇌ a [2-oxoglutarate dehydrogenase E2 protein] N6-dihydrolipoyl-L-lysine + NAD(+) | intracellular | 1.8.1.4 | MetaCyc_GJF6_1485_MONOMER or MetaCyc_GJF6_3004_MONOMER or MetaCyc_GJF6_3125_MONOMER | -
MNXR63852_i | H(+) + a [2-oxoglutarate dehydrogenase E2 protein] N6-dihydrolipoyl-L-lysine + succinyl-CoA ⇌ CoA + a [2-oxoglutarate dehydrogenase E2 protein] N6-S-succinyldihydrolipoyl-L-lysine | intracellular | 2.3.1.61 | MetaCyc_GJF6_3454_MONOMER or MetaCyc_GJF6_3129_MONOMER | -
MNXR19607_i | 2 H(+) + a [2-oxoglutarate dehydrogenase E2 protein] N6-lipoyl-L-lysine + 2-oxoglutarate ⇌ a [2-oxoglutarate dehydrogenase E2 protein] N6-S-succinyldihydrolipoyl-L-lysine + CO(2) | intracellular | 1.2.4.2 | MetaCyc_GJF6_6200_MONOMER or MetaCyc_GJF6_6201_MONOMER or MetaCyc_GJF6_3130_MONOMER | -
MNXR14641_i: 2-oxo-acid carboxy-lyase (aldehyde-forming) | H(+) + a 2-oxocarboxylate ⇌ CO(2) + aldehyde | intracellular | 4.1.1.1 | MetaCyc_GJF6_6200_MONOMER or MetaCyc_GJF6_6201_MONOMER | -
MNXR37387_i | a primary alcohol + 2 an oxidized cytochrome c550 ⇌ aldehyde + 2 a reduced cytochrome c550 | intracellular | 1.1.2.8 | MetaCyc_GJF6_5148_MONOMER or MetaCyc_GJF6_3513_MONOMER or MetaCyc_GJF6_3580_MONOMER or MetaCyc_GJF6_3822_MONOMER or MetaCyc_GJF6_3861_MONOMER or MetaCyc_GJF6_1428_MONOMER or MetaCyc_GJF6_2265_MONOMER or MetaCyc_GJF6_2583_MONOMER or MetaCyc_GJF6_3052_MONOMER | -
MNXR37389_i: alcohol:azurin oxidoreductase | a primary alcohol + an oxidized azurin ⇌ aldehyde + a reduced azurin | intracellular | 1.1.9.1 | MetaCyc_GJF6_5148_MONOMER or MetaCyc_GJF6_3513_MONOMER or MetaCyc_GJF6_3580_MONOMER or MetaCyc_GJF6_3822_MONOMER or MetaCyc_GJF6_3861_MONOMER or MetaCyc_GJF6_1428_MONOMER or MetaCyc_GJF6_2265_MONOMER or MetaCyc_GJF6_2583_MONOMER or MetaCyc_GJF6_3052_MONOMER | -
MNXR37386_i | 2 an oxidized cytochrome cL + a primary alcohol ⇌ 2 a reduced cytochrome cL + aldehyde | intracellular | 1.1.2.7 | MetaCyc_GJF6_5148_MONOMER or MetaCyc_GJF6_3513_MONOMER or MetaCyc_GJF6_3580_MONOMER or MetaCyc_GJF6_3606_MONOMER or MetaCyc_GJF6_3822_MONOMER or MetaCyc_GJF6_3861_MONOMER or MetaCyc_GJF6_1428_MONOMER or MetaCyc_GJF6_2265_MONOMER or MetaCyc_GJF6_2583_MONOMER or MetaCyc_GJF6_3052_MONOMER | -
MNXR22524_i | 2 H(+) + 2 a reduced cytochrome cL + formaldehyde ⇌ 2 an oxidized cytochrome cL + methanol | intracellular | 1.1.2.7 | MetaCyc_GJF6_3606_MONOMER | -
MNXR4427_i: methanol:hydrogen-peroxide oxidoreductase | 2 H2O + formaldehyde ⇌ methanol + hydrogen peroxide | intracellular | 1.11.1.21, 1.11.1.6, 1.11.1.7 | SM_b20007 or SMc00819 or SMa2379 | -
MNXR62022_i | methanol + peptidyl-glutamate ⇌ a protein-L-glutamate--O5-methyl-ester + H2O | intracellular | 3.1.1.61 | MetaCyc_GJF6_659_MONOMER | -
MNXR61903_i | S-adenosyl-L-methionine + peptidyl-glutamate ⇌ a protein-L-glutamate--O5-methyl-ester + S-adenosyl-L-homocysteine | intracellular | 2.1.1.80 | MetaCyc_GJF6_3933_MONOMER or MetaCyc_GJF6_658_MONOMER | -
MNXR23718_i | H(+) + ubiquinol-7 + S-adenosyl-L-homocysteine ⇌ S-adenosyl-L-methionine + 3-demethylubiquinol-7 | intracellular | 2.1.1.64 | - | -
MNXR35271_i | H(+) + S-adenosyl-L-homocysteine + ubiquinol-9 ⇌ S-adenosyl-L-methionine + 3-demethylubiquinol-9 | intracellular | 2.1.1.64 | - | -
MNXR13760_i | H(+) + S-adenosyl-L-homocysteine + ubiquinol-6 ⇌ S-adenosyl-L-methionine + 3-demethylubiquinol-6 | intracellular | 2.1.1.64 | MetaCyc_GJF6_2678_MONOMER | -
MNXR49698_i | S-adenosyl-L-homocysteine + a methylated methyl acceptor ⇌ S-adenosyl-L-methionine + a demethylated methyl acceptor | intracellular | 2.1.1.- | - | -
MNXR8095_i: S-adenosyl-L-methionine:fluoride adenosyltransferase | 5'-deoxy-5'-fluoroadenosine + L-methionine zwitterion ⇌ S-adenosyl-L-methionine + fluoride | intracellular | 2.5.1.63 | - | -
MNXR49860_i | H(+) + S-adenosyl-L-homocysteine + 5'-deoxyadenosine + L-methionine zwitterion + an unsulfurated sulfur acceptor + 2-methylthio-N-6-isopentyl adenosine-37 tRNA ⇌ 2 S-adenosyl-L-methionine + N-6-isopentyl adenosine-37 tRNA + S-sulfanyl-[acceptor] | intracellular | 2.8.1.- | MetaCyc_GJF6_416_MONOMER | -
MNXR710_i | H(+) + S-adenosyl-L-homocysteine + menaquinol-8 ⇌ S-adenosyl-L-methionine + 2-demethylmenaquinol-8 | intracellular | 2.1.1.163 | MetaCyc_GJF6_375_MONOMER | -
MNXR6043_i | S-adenosyl-L-homocysteine + precorrin-2(7-) ⇌ S-adenosyl-L-methionine + precorrin-1(8-) | intracellular | 2.1.1.107 | MetaCyc_GJF6_4545_MONOMER or MetaCyc_GJF6_1504_MONOMER or MetaCyc_GJF6_1995_MONOMER | -
MNXR5475_i: S-adenosyl-L-methionine:uroporphyrinogen-III C-methyltransferase | H(+) + S-adenosyl-L-homocysteine + precorrin-1(8-) ⇌ S-adenosyl-L-methionine + uroporphyrinogen III(8-) | intracellular | 2.1.1.107 | MetaCyc_GJF6_4545_MONOMER or MetaCyc_GJF6_1504_MONOMER or MetaCyc_GJF6_1995_MONOMER | -
MNXR5286_i | H(+) + 2 S-adenosyl-L-homocysteine + precorrin-2(7-) ⇌ 2 S-adenosyl-L-methionine + uroporphyrinogen III(8-) | intracellular | 2.1.1.107 | MetaCyc_GJF6_4545_MONOMER or MetaCyc_GJF6_1504_MONOMER or MetaCyc_GJF6_1995_MONOMER | -
MNXR441_i: S-adenosyl-L-methionine:(E)-prop-1-ene-1,2,3-tricarboxylate 2'-O-methyltransferase | trans-aconitate(3-) + S-adenosyl-L-methionine ⇌ S-adenosyl-L-homocysteine + (2E)-3-(methoxycarbonyl)pent-2-enedioate(2-) | intracellular | 2.1.1.144 | MetaCyc_GJF6_990_MONOMER | -
MNXR19361_i | H(+) + S-adenosyl-L-homocysteine + a protein L-β-isoaspartate α-methyl ester ⇌ S-adenosyl-L-methionine + a [protein]-L-β-isoaspartate | intracellular | 2.1.1.77 | MetaCyc_GJF6_1569_MONOMER or MetaCyc_GJF6_5851_MONOMER | -
MNXR57578_i | 2 H(+) + 2-iminoacetate + 5'-deoxyadenosine + L-methionine zwitterion + 4-methylphenol + an oxidized electron acceptor ⇌ S-adenosyl-L-methionine + AH2 + L-tyrosine zwitterion | intracellular | 4.1.99.19 | - | -
MNXR61183_i: L-sorbose:acceptor 1-oxidoreductase | AH2 + L-xylo-hexos-2-ulose ⇌ L-sorbopyranose + an oxidized electron acceptor | intracellular | 1.1.99.32 | MetaCyc_GJF6_3386_MONOMER | -
MNXR63425_i | 4 H(+) + 2 4-hydroxy-1-pyrroline-2-carboxylate + AH2 ⇌ 2 cis-4-hydroxy-D-proline zwitterion + an oxidized electron acceptor | intracellular | 1.5.1.- | - | -
MNXR58298_i | H2O + carbon monoxide + an oxidized electron acceptor ⇌ CO(2) + AH2 | intracellular | 1.2.99.2 | MetaCyc_GJF6_3066_MONOMER or MetaCyc_GJF6_3067_MONOMER or MetaCyc_GJF6_3068_MONOMER | -
MNXR62777_i | H(+) + AH2 + N-methylmyosmine ⇌ (S)-nicotine + an oxidized electron acceptor | intracellular | 1.3.99.- | - | -
MNXR62780_i | H2O + an oxidized electron acceptor + 4-oxo-4-(pyridin-3-yl)butanoate ⇌ AH2 + 4-(6-hydroxypyridin-3-yl)-4-oxobutanoate | intracellular | - | - | -
MNXR62680_i | AH2 + (2E)-3-[(3aS,4S,5R,7aS)-5-hydroxy-7a-methyl-1-oxo-octahydro-1H-inden-4-yl]prop-2-enoyl-CoA ⇌ 5-hydroxy-3-[(3aS,4S,5R,7aS)-7a-methyl-1,5-dioxo-octahydro-1H-inden-4-yl]propanoyl-CoA + an oxidized electron acceptor | intracellular | 1.3.99.- | - | -
MNXR22342_i | H(+) + NADPH + 3-[(3aS,4S,7aS)-7a-methyl-1,5-dioxo-octahydro-1H-inden-4-yl]propanoyl-CoA ⇌ 5-hydroxy-3-[(3aS,4S,5R,7aS)-7a-methyl-1,5-dioxo-octahydro-1H-inden-4-yl]propanoyl-CoA + NADP(+) | intracellular | 1.1.1.145 | - | -
MNXR6719_i | H(+) + NADPH + 5-dehydro-D-gluconate ⇌ L-idonate + NADP(+) | intracellular | 1.1.1.128, 1.1.1.264 | MetaCyc_GJF6_5275_MONOMER | -
MNXR62701_i | H(+) + NADPH + selenodiglutathione(2-) ⇌ H(+) + NADP(+) + glutathione + glutathioselenol(1-) | intracellular | - | - | -
MNXR62234_i | guaiacol + α-glutathionyl-β-hydroxypropiovanillone II ⇌ glutathione + (-)-(βR)-MPHPV | intracellular | - | MetaCyc_GJF6_1189_MONOMER | -
MNXR63158_i | glutathione + 4-hydroxynon-2-enal ⇌ 4-hydroxy-2-nonenal-glutathione conjugate | intracellular | 2.5.1.18 | MetaCyc_GJF6_3840_MONOMER or MetaCyc_GJF6_3356_MONOMER or MetaCyc_GJF6_3440_MONOMER or MetaCyc_GJF6_4712_MONOMER or MetaCyc_GJF6_117_MONOMER or MetaCyc_GJF6_314_MONOMER or MetaCyc_GJF6_338_MONOMER or MetaCyc_GJF6_808_MONOMER or MetaCyc_GJF6_979_MONOMER or MetaCyc_GJF6_981_MONOMER or MetaCyc_GJF6_1069_MONOMER or MetaCyc_GJF6_1590_MONOMER or MetaCyc_GJF6_2111_MONOMER or MetaCyc_GJF6_2177_MONOMER or MetaCyc_GJF6_3006_MONOMER or MetaCyc_GJF6_5824_MONOMER or MetaCyc_GJF6_6157_MONOMER or MetaCyc_GJF6_6247_MONOMER | -
MNXR20437_i | glutathione + RX ⇌ HX + a glutathione-toxin conjugate | intracellular | 2.5.1.18 | MetaCyc_GJF6_3840_MONOMER or MetaCyc_GJF6_3356_MONOMER or MetaCyc_GJF6_3440_MONOMER or MetaCyc_GJF6_4712_MONOMER or MetaCyc_GJF6_117_MONOMER or MetaCyc_GJF6_314_MONOMER or MetaCyc_GJF6_338_MONOMER or MetaCyc_GJF6_808_MONOMER or MetaCyc_GJF6_979_MONOMER or MetaCyc_GJF6_981_MONOMER or MetaCyc_GJF6_1069_MONOMER or MetaCyc_GJF6_1590_MONOMER or MetaCyc_GJF6_2111_MONOMER or MetaCyc_GJF6_2177_MONOMER or MetaCyc_GJF6_3006_MONOMER or MetaCyc_GJF6_5824_MONOMER or MetaCyc_GJF6_6157_MONOMER or MetaCyc_GJF6_6247_MONOMER | -
MNXR23659_i | hypoglycin A + glutathione ⇌ hypoglycin B + L-cysteinylglycine | intracellular | 2.3.2.2 | MetaCyc_GJF6_4930_MONOMER | -
MNXR61357_i: 3-succinoylsemialdehyde-pyridine dehydrogenase | 2 H(+) + NADPH + 4-oxo-4-(pyridin-3-yl)butanoate ⇌ 4-oxo-4-(pyridin-3-yl)butanal + H2O + NADP(+) | intracellular | 1.2.1.83 | - | -
MNXR61355_i: pesudooxynicotine oxidase | H2O + dioxygen + pseudooxynicotine ⇌ 4-oxo-4-(pyridin-3-yl)butanal + hydrogen peroxide + methylammonium | intracellular | 1.4.3.24 | - | -
MNXR14636_i: primary_alcohol:NADP+ oxidoreductase | H(+) + aldehyde + NADPH ⇌ NADP(+) + a primary alcohol | intracellular | 1.1.1.2, 1.1.1.71 | MetaCyc_GJF6_5148_MONOMER or MetaCyc_GJF6_3513_MONOMER or MetaCyc_GJF6_3580_MONOMER or MetaCyc_GJF6_3822_MONOMER or MetaCyc_GJF6_3861_MONOMER or MetaCyc_GJF6_1428_MONOMER or MetaCyc_GJF6_1613_MONOMER or MetaCyc_GJF6_2265_MONOMER or MetaCyc_GJF6_2583_MONOMER or MetaCyc_GJF6_3052_MONOMER | -
MNXR63926_i | thioredoxin + alkyl hydroperoxide ⇌ thioredoxin disulfide + H2O + a primary alcohol | intracellular | 1.11.1.15 | MetaCyc_GJF6_935_MONOMER | -
MNXR61450_i | [protein]-disulfide + H2O + a primary alcohol ⇌ alkyl hydroperoxide + 2 peptidyl-cysteine | intracellular | 1.11.1.15 | MetaCyc_GJF6_935_MONOMER | -
MNXR61487_i | a DNA containing 6-O-methylguanine + peptidyl-cysteine ⇌ DNA (without 6-O-methylguanine) + a protein-S-methyl-L-cysteine | intracellular | 2.1.1.63 | MetaCyc_GJF6_4848_MONOMER or MetaCyc_GJF6_172_MONOMER | -
MNXR56440_i: phosphate-monoester phosphohydrolase | a primary alcohol + phosphate ⇌ phosphate monoester (0) + H2O | intracellular | 3.1.3.1, 3.1.3.2 | MetaCyc_GJF6_3168_MONOMER or MetaCyc_GJF6_5933_MONOMER or MetaCyc_GJF6_1568_MONOMER | -
MNXR61891_i | acceptor beta-D-glucuronoside + H2O ⇌ a primary alcohol + D-glucuronate | intracellular | 3.2.1.31 | - | -
MNXR61965_i | keto-D-fructuronate ⇌ D-glucuronate | intracellular | 5.3.1.12 | MetaCyc_GJF6_4363_MONOMER | -
MNXR63596_i | thioredoxin + a protein-L-methionine-(S)-S-oxide ⇌ thioredoxin disulfide + H2O + L-methionine zwitterion | intracellular | 1.8.4.11 | MetaCyc_GJF6_3145_MONOMER or MetaCyc_GJF6_216_MONOMER or MetaCyc_GJF6_6047_MONOMER | -